Sphingolipid metabolism in Acetobacter pasteurianus (strain NBRC 3283 / LMG 1513 / CCTM 1153)
Subsystem of Path2Models BMID000000141044, a genome-scale metabolic model of Acetobacter pasteurianus (strain NBRC 3283 / LMG 1513 / CCTM 1153). It holds 3 reactions and 2 genes.
The model assigns no subsystems; reactions are grouped by the KEGG pathway of their KEGG reaction, so a group may be only a fragment of its pathway. Arrows are two-way because the pipeline did not curate directions.

reaction | equation | compartment | EC | gene rule | PMID
UDP-glucose:N-acylsphingosine D-glucosyltransferase | H(+) + UDP + beta-D-glucosyl-(1<->1)-ceramide ⇌ N-acylsphingosine + UDP-D-glucose(2-) | intracellular | 2.4.1.80 | APA01_03950 | -
D-Glucosyl-N-acylsphingosine glucohydrolase | H2O + beta-D-glucosyl-(1<->1)-ceramide ⇌ N-acylsphingosine + D-glucopyranose | intracellular | 3.2.1.45, 3.2.1.62 | APA01_03950 | -
Palmitoyl-CoA:L-serine C-palmitoyltransferase (decarboxylating) | H(+) + L-serine + palmitoyl-CoA ⇌ CoA + CO(2) + 3-dehydro-D-sphinganine | intracellular | 2.3.1.50 | MetaCyc_GI0T_1608_MONOMER | -